A KEGG organism pathway
Organism: Microbacterium sp. che218 (Prokaryotes > Bacteria > Actinomycetota > Microbacterium)
Projected from a reference pathway through KEGG orthologs, so not all of it need apply to this organism.
Only part of this genome's gene assignments is listed here.

Interactions and regulation (reference wiring, genes placed by orthology)
Key: -> activation, -| inhibition, => induced expression, =| repressed expression, --- binding, -+- dissociation, ..> indirect effect, -/- lost interaction, ... state change.
Orthophosphate is linked to CHE218_31590 [senX3] (relation type not given)
Potassium cation -> CHE218_19500 [kdpD]
mtrB -> mtrA (phosphorylation)
mtrA => CHE218_20660 [dnaA]

Genes
cydB (CHE218_29610): cytochrome bd ubiquinol oxidase subunit II [K00426; EC 7.1.1.7]
CHE218_15590: glycoside hydrolase family 6 protein [K01179; EC 3.2.1.4]
CHE218_04530: glutaminase [K01425; EC 3.5.1.2]
kdpA (CHE218_19470): potassium-transporting ATPase potassium-binding subunit [K01546]
kdpB (CHE218_19480): potassium-transporting ATPase ATP-binding subunit [K01547; EC 7.2.2.6]
kdpC (CHE218_19490): potassium-transporting ATPase KdpC subunit [K01548]
glnA_1 (CHE218_04870): glutamine synthetase [K01915; EC 6.3.1.2]
glnA_2 (CHE218_04940): glutamine synthetase [K01915; EC 6.3.1.2]
CHE218_17130: glutamine synthetase [K01915; EC 6.3.1.2]
CHE218_07250: COX15/CtaA family protein [K02259; EC 1.17.99.9]
CHE218_20660: hypothetical protein [K02313]
uraH (CHE218_19160): 5-hydroxyisourate hydrolase [K07127; EC 3.5.2.17]
CHE218_08150: zinc D-Ala-D-Ala carboxypeptidase [K07260; EC 3.4.17.14]
CHE218_17750: zinc D-Ala-D-Ala carboxypeptidase [K07260; EC 3.4.17.14]
CHE218_19500: sensor histidine kinase KdpD [K07646; EC 2.7.13.3]
mtrB (CHE218_12160): two-component system, OmpR family, sensor histidine kinase MtrB [K07654; EC 2.7.13.3]
mtrA (CHE218_12170): two-component system, OmpR family, response regulator MtrA [K07670]
CHE218_31590: ATP-binding protein [K07768; EC 2.7.13.3]
CHE218_12970: tripartite tricarboxylate transporter permease [K07793]
CHE218_12980: hypothetical protein [K07794]
CHE218_15230: hypothetical protein [K25307; EC 3.1.3.48]

Name of this pathway: Two-component system - Microbacterium sp. che218
KEGG pathway micm02020
Class: Environmental Information Processing > Signal transduction

Two-component signal transduction systems enable bacteria to sense, respond, and adapt to changes in their environment or in their intracellular state. Each two-component system consists of a sensor protein-histidine kinase (HK) and a response regulator (RR). In the prototypical two-component pathway, the sensor HK phosphorylates its own conserved His residue in response to a signal(s) in the environment. Subsequently, the phosphoryl group of HK is transferred onto a specific Asp residue on the RR. The activated RR can then effect changes in cellular physiology, often by regulating gene expression. Two-component pathways thus often enable cells to sense and respond to stimuli by inducing changes in transcription.
